One subsystem of 242750.0 (lanl/friendlyNets), a genome-scale metabolic model of Hallella bergensis: 18 reactions and 15 genes.
The model file names no subsystems; reactions are grouped by the subsystem or pathway that their identifiers have in BiGG, VMH, KEGG or MetaCyc, so a group may be only a fragment of its pathway.

reaction | equation | compartment | EC | gene rule | PMID
UDP-glucose:NAD+ 6-oxidoreductase | UDP-glucose + H2O + 2 NAD ⇌ UDPglucuronate + 2 NADH + 3 H+ | cytosol | 1.1.1.22 | EFA43220.1 | -
ATP:D-ribulose 5-phosphotransferase | D-Ribulose + ATP → ADP + H+ + D-Ribulose5-phosphate | cytosol | 2.7.1.16, 2.7.1.47 | EFA44725.1 | -
5-Dehydro-4-deoxy-D-glucuronate ketol-isomerase | 5-Dehydro-4-deoxy-D-glucuronate ⇌ 2,5-Diketo-3-deoxy-D-gluconate | cytosol | 5.3.1.17 | EFA42826.1 | -
2-Dehydro-3-deoxy-D-gluconate:NAD+ 5-oxidoreductase | 2-keto-3-deoxygluconate + NAD ⇌ NADH + H+ + 2,5-Diketo-3-deoxy-D-gluconate | cytosol | 1.1.1.125, 1.1.1.127 | EFA45246.1 | -
L-Arabinose aldose-ketose-isomerase | L-Arabinose ⇌ L-Ribulose | cytosol | 5.3.1.4 | EFA44726.1 | -
ATP:L-ribulose 5-phosphotransferase | ATP + L-Ribulose → ADP + H+ + L-ribulose-5-phosphate | cytosol | 2.7.1.16 | EFA44725.1 | -
L-ribulose-5-phosphate 4-epimerase | L-ribulose-5-phosphate ⇌ D-Xylulose5-phosphate | cytosol | 5.1.3.4 | EFA44727.1 | -
D-xylose aldose-ketose-isomerase | Xylose ⇌ D-Lyxulose | cytosol | 5.3.1.5 | EFA44479.1 | -
ATP:D-xylulose 5-phosphotransferase | D-Lyxulose + ATP → D-Xylulose5-phosphate + ADP + H+ | cytosol | 2.7.1.17 | EFA44480.1 | -
D-Galacturonate aldose-ketose-isomerase | D-Galacturonate ⇌ D-Tagaturonate | cytosol | 5.3.1.12 | EFA43537.1 | -
D-Altronate:NAD+ 3-oxidoreductase | D-Altronate + NAD ⇌ NADH + H+ + D-Tagaturonate | cytosol | 1.1.1.58 | EFA45428.1 | -
D-Galacturonate aldose-ketose-isomerase | galacturonate ⇌ D-Tagaturonate | cytosol | 5.3.1.12 | EFA43537.1 | -
ATP:L-xylulose 1-phosphotransferase | L-Lyxulose + ATP → L-Xylulose 1-phosphate + ADP + H+ | cytosol | 2.7.1.5 | EFA44004.1 | -
D-altronate hydro-lyase (2-dehydro-3-deoxy-D-gluconate-forming) | D-Altronate → H2O + 2-keto-3-deoxygluconate | cytosol | 4.2.1.7 | EFA44978.1 | -
D-Mannonate:NAD+ 5-oxidoreductase | D-Mannonate + NAD ⇌ D-Fructuronate + NADH + H+ | cytosol | 1.1.1.57 | EFA43560.1 | -
D-glucuronate aldose-ketose-isomerase | Glucuronate ⇌ D-Fructuronate | cytosol | 5.3.1.12 | EFA43537.1 | -
D-mannonate hydro-lyase | D-Mannonate → H2O + 2-keto-3-deoxygluconate | cytosol | 4.2.1.8 | EFA43559.1 | -
L-lyxose aldose-ketose-isomerase | L-Lyxulose ⇌ L-Lyxose | cytosol | 5.3.1.- | EFA44005.1 | -

Genes: EFA43220.1, EFA44480.1, EFA44727.1, EFA44725.1, EFA42826.1, EFA44726.1, EFA44479.1, EFA45246.1, EFA43537.1, EFA45428.1, EFA44004.1, EFA44978.1, EFA43560.1, EFA43559.1, EFA44005.1

Subsystem: Pentose and glucuronate interconversions